Inorganic Ion Transport and Metabolism in Escherichia coli str. K-12 substr. MG1655
Subsystem of iML1515 with pDNA synthesis and sink reactions. (Gotsmy/FBA-Hyb), a genome-scale metabolic model of Escherichia coli str. K-12 substr. MG1655. It holds 118 reactions and 86 genes.
The model file names no subsystems; reactions are grouped by the subsystem or pathway that their identifiers have in BiGG, VMH, KEGG or MetaCyc, so a group may be only a fragment of its pathway.

1. Hydrogen sulfide oxidation (H2SO)
   Hydrogen sulfide + 2 O2 → 2 H+ + Sulfate  (cytosol)

2. Sulfate transport via ABC system (periplasm) (SULabcpp), EC 3.6.3.25
   ATP [cytosol] + H2O [cytosol] + Sulfate [periplasm] → ADP [cytosol] + H+ [cytosol] + Phosphate [cytosol] + Sulfate [cytosol]
   Genes: (cysW and cysU and cysA and cysP) or (modB and modC and modA) or (cysA and cysW and cysU and sbp)

3. Thiosulfate transport via ABC system (periplasm) (TSULabcpp), EC 3.6.3.25
   ATP [cytosol] + H2O [cytosol] + Thiosulfate [periplasm] → ADP [cytosol] + H+ [cytosol] + Phosphate [cytosol] + Thiosulfate [cytosol]
   Genes: (cysW and cysA and cysU and sbp) or (cysA and cysP and cysU and cysW)

4. O2 transport via diffusion (periplasm) (O2tpp)
   O2 [periplasm] ⇌ O2 [cytosol]
   Genes: none (spontaneous)

5. FMNH2-dependent monooxygenase (FDMO), EC 1.14.14.5
   Reduced FMN + Isethionic acid + O2 → FMN + Glycolaldehyde + H2O + H+ + Sulfite  (cytosol)
   Genes: ssuD

6. Ferroxamine transport via ABC system (periplasm) (FEOXAMabcpp)
   ATP [cytosol] + Generic ferrioxamine-Fe-III [periplasm] + H2O [cytosol] → ADP [cytosol] + Generic ferrioxamine-Fe-III [cytosol] + H+ [cytosol] + Phosphate [cytosol]
   Genes: fhuD and fhuB and fhuC

7. Ferroxamine reductase (FEOXAMR1)
   FADH2 + 2 Generic ferrioxamine-Fe-III → FAD + 2 Fe2+ + 2 Ferroxamine minus Fe(3) + 2 H+  (cytosol)
   Genes: fhuF

8. Iron (Fe+2) transport out via proton antiport (periplasm) (FE2t3pp)
   Fe2+ [cytosol] + H+ [periplasm] → Fe2+ [periplasm] + H+ [cytosol]
   Genes: fieF

9. Iron (II) transport via ABC system (periplasm) (FE2abcpp)
   ATP [cytosol] + Fe2+ [periplasm] + H2O [cytosol] → ADP [cytosol] + Fe2+ [cytosol] + H+ [cytosol] + Phosphate [cytosol]
   Genes: feoB

10. Ferroxidase (FEROpp), EC 1.16.3.1
   4 Fe2+ + 4 H+ + O2 → 4 Iron (Fe3+) + 2 H2O  (periplasm)
   Genes: cueO or bfr

11. Iron (III) transport via ABC system (periplasm to cytoplasm) (FE3abcpp), EC 3.6.3.30
   ATP [cytosol] + Iron (Fe3+) [periplasm] + H2O [cytosol] → ADP [cytosol] + Iron (Fe3+) [cytosol] + H+ [cytosol] + Phosphate [cytosol]

12. Iron (II) transport in via proton symport (periplasm) (FE2t2pp)
   Fe2+ [periplasm] + H+ [periplasm] → Fe2+ [cytosol] + H+ [cytosol]
   Genes: mntH

13. Iron (+2) transport in via permease (no H+) (FE2tpp)
   Fe2+ [periplasm] → Fe2+ [cytosol]
   Genes: zupT

14. Ferroxamine (minus Fe3) secretion (to periplasm) (FEOXAMUtpp)
   Ferroxamine minus Fe(3) [cytosol] + H+ [periplasm] → Ferroxamine minus Fe(3) [periplasm] + H+ [cytosol]

15. Ferroxamine (minus Fe3) secretion (to extracellular) (FEOXAMUtex)
   Ferroxamine minus Fe(3) [periplasm] + H+ [periplasm] → Ferroxamine minus Fe(3) [extracellular space] + H+ [cytosol]

16. Ferroxamine Fe3-loading reaction (spontaneous) (FEOXAMexs)
   Iron (Fe3+) + Ferroxamine minus Fe(3) → Generic ferrioxamine-Fe-III  (extracellular space)
   Genes: none (spontaneous)

17. Ferroxamine reductase (FEOXAMR2)
   2 Generic ferrioxamine-Fe-III + Reduced FMN → 2 Fe2+ + 2 Ferroxamine minus Fe(3) + FMN + 2 H+  (cytosol)
   Genes: fhuF

18. Ferroxamine reductase (FEOXAMR3)
   2 Generic ferrioxamine-Fe-III + Reduced riboflavin → 2 Fe2+ + 2 Ferroxamine minus Fe(3) + 2 H+ + Riboflavin  (cytosol)
   Genes: fhuF

19. Fe-enterobactin transport via ABC system (periplasm) (FEENTERabcpp), EC 3.6.3.34
   ATP [cytosol] + Fe-enterobactin [periplasm] + H2O [cytosol] → ADP [cytosol] + Fe-enterobactin [cytosol] + H+ [cytosol] + Phosphate [cytosol]
   Genes: fepG and fepB and fepD and fepC

20. Fe-enterobactin reduction (Fe(III)-unloading) (FEENTERR1)
   FADH2 + 2 Fe-enterobactin → 2 Enterochelin + FAD + 2 Fe2+ + 2 H+  (cytosol)

21. Enterochelin Esterase (ENTERES), EC 3.1.1
   Enterochelin + 3 H2O → 3 2,3-dihydroxybenzoylserine + 3 H+  (cytosol)
   Genes: fes

22. Fe-enterobactin reduction (Fe(III)-unloading) (FEENTERR3)
   2 Fe-enterobactin + Reduced riboflavin → 2 Enterochelin + 2 Fe2+ + 2 H+ + Riboflavin  (cytosol)

23. Fe-enterobactin reduction (Fe(III)-unloading) (FEENTERR2)
   2 Fe-enterobactin + Reduced FMN → 2 Enterochelin + 2 Fe2+ + FMN + 2 H+  (cytosol)

24. Enterochelin Esterase (Fe containing) (FEENTERES)
   Fe-enterobactin + H2O → 2-3-dihydroxybenzoylserine trimer-Fe-III  (cytosol)
   Genes: fes

25. Fe(III)-(2,3-dihydroxybenzoylserine)3 reductase via NADPH (FE3DHBZS3R)
   2 2-3-dihydroxybenzoylserine trimer-Fe-III + NADPH → 2 2-3-dihydroxybenzoylserine trimer + 2 Fe2+ + 3 H+ + NADP+  (cytosol)
   Genes: nfeF

26. Fe-enterobactin reduction via nadph (FEENTERR4)
   2 Fe-enterobactin + NADPH → 2 Enterochelin + 2 Fe2+ + H+ + NADP+  (cytosol)
   Genes: nfeF

27. Ferrichrome transport via ABC system (periplasm) (FECRMabcpp), EC 3.6.3.34
   ATP [cytosol] + Ferrichrome [periplasm] + H2O [cytosol] → ADP [cytosol] + Ferrichrome [cytosol] + H+ [cytosol] + Phosphate [cytosol]
   Genes: fhuB and fhuD and fhuC

28. Ferrichrome reductase (FECRMR1)
   FADH2 + 2 Ferrichrome → FAD + 2 Fe2+ + 2 Ferrichrome minus Fe(III) + 2 H+  (cytosol)

29. Ferrichrome (minus Fe) secretion (to periplasm) (FECRMUtpp)
   Ferrichrome minus Fe(III) [cytosol] + H+ [periplasm] → Ferrichrome minus Fe(III) [periplasm] + H+ [cytosol]

30. Ferrichrome (minus Fe) secretion (to extracellular) (FECRMUtex)
   Ferrichrome minus Fe(III) [periplasm] + H+ [periplasm] → Ferrichrome minus Fe(III) [extracellular space] + H+ [cytosol]

31. Ferrichrome Fe(III)-loading reaction (spontaneous) (FECRMexs)
   Iron (Fe3+) + Ferrichrome minus Fe(III) → Ferrichrome  (extracellular space)
   Genes: none (spontaneous)

32. Ferrichrome reductase (FECRMR2)
   2 Ferrichrome + Reduced FMN → 2 Fe2+ + 2 Ferrichrome minus Fe(III) + FMN + 2 H+  (cytosol)

33. Ferrichrome reductase (FECRMR3)
   2 Ferrichrome + Reduced riboflavin → 2 Fe2+ + 2 Ferrichrome minus Fe(III) + 2 H+ + Riboflavin  (cytosol)

34. Iron transport from ferric-dicitrate via ABC system (periplasm) (FE3DCITabcpp)
   ATP [cytosol] + Fe(III)dicitrate [periplasm] + H2O [cytosol] → ADP [cytosol] + 2 Citrate [cytosol] + Iron (Fe3+) [cytosol] + H+ [cytosol] + Phosphate [cytosol]
   Genes: fecE and fecD and fecC and fecB

35. FMNH2-dependent monooxygenase (ethanesulfonate) (FDMO3)
   Ethanesulfonate + Reduced FMN + O2 → Acetaldehyde + FMN + H2O + H+ + Sulfite  (cytosol)
   Genes: ssuD

36. FMNH2-dependent monooxygenase (butanesulfonate) (FDMO4), EC 1.14.14.5
   Butanesulfonate + Reduced FMN + O2 → Butanal + FMN + H2O + H+ + Sulfite  (cytosol)
   Genes: ssuD

37. Enterochelin transport (secretion periplasm) (FEENTERtex)
   Enterochelin [periplasm] + H+ [periplasm] → Enterochelin [extracellular space] + H+ [cytosol]
   Genes: tolC

38. Enterobactin Fe(III) binding (spontaneous) (FEENTERexs)
   Enterochelin + Iron (Fe3+) → Fe-enterobactin  (extracellular space)
   Genes: none (spontaneous)

39. FMNH2-dependent monooxygenase (sulfoacetate) (FDMO6)
   Reduced FMN + O2 + Sulfoacetate → FMN + Glyoxylate + H2O + H+ + Sulfite  (cytosol)
   Genes: ssuD

40. Cyanide sulfurtransferase (periplasmic) (CYANSTpp), EC 2.8.1.1
   Hydrogen cyanide + Thiosulfate → H+ + Sulfite + Thiocyanate  (periplasm)
   Genes: pspE

41. Copper (Cu +1) ABC transporter (periplasm) (CU1abcpp), EC 3.6.3.54
   ATP [cytosol] + Cu+ [cytosol] + H2O [cytosol] → ADP [cytosol] + Cu+ [periplasm] + H+ [cytosol] + Phosphate [cytosol]
   Genes: copA

42. Cuprous Oxidase (Cu+1) (CU1Opp), EC 1.16.3
   4 Cu+ + 4 H+ + O2 → 4 Copper + 2 H2O  (periplasm)
   Genes: cueO

43. Copper transport in via permease (no H+) (CU2tpp)
   Copper [periplasm] → Copper [cytosol]
   Genes: zupT

44. Copper (Cu+2) ABC transporter (periplasm) (CU2abcpp), EC 3.6.3.4
   ATP [cytosol] + Copper [cytosol] + H2O [cytosol] → ADP [cytosol] + Copper [periplasm] + H+ [cytosol] + Phosphate [cytosol]
   Genes: zntA

45. Mercury (Hg+2) ABC transporter (periplasm) (HG2abcpp)
   ATP [cytosol] + H2O [cytosol] + Mercury charged 2 [cytosol] → ADP [cytosol] + H+ [cytosol] + Mercury charged 2 [periplasm] + Phosphate [cytosol]
   Genes: zntA

46. NO transport (diffusion) (NOtpp)
   Nitric oxide [periplasm] ⇌ Nitric oxide [cytosol]
   Genes: none (spontaneous)

47. Nitrious oxide transport (diffusion) (N2Otpp)
   Nitrous oxide [periplasm] ⇌ Nitrous oxide [cytosol]
   Genes: none (spontaneous)

48. Aerobactin reductase (ARBTNR1)
   2 Aerobactin + FADH2 → 2 Aerobactin minus Fe3 + FAD + 2 Fe2+ + 2 H+  (cytosol)

49. Aerobactin secretion (to periplasm) (ARBTNtpp)
   Aerobactin minus Fe3 [cytosol] + H+ [periplasm] → Aerobactin minus Fe3 [periplasm] + H+ [cytosol]

50. Aerobactin reductase (ARBTNR2)
   2 Aerobactin + Reduced FMN → 2 Aerobactin minus Fe3 + 2 Fe2+ + FMN + 2 H+  (cytosol)

51. Aerobactin reductase (ARBTNR3)
   2 Aerobactin + Reduced riboflavin → 2 Aerobactin minus Fe3 + 2 Fe2+ + 2 H+ + Riboflavin  (cytosol)

52. Aerobactin Fe-loading reaction (spontaneous) (ARBTNexs)
   Aerobactin minus Fe3 + Iron (Fe3+) → Aerobactin  (extracellular space)
   Genes: none (spontaneous)

53. FMNH2-dependent monooxygenase (methanesulfonate) (FDMO2), EC 1.14.14.34, 1.14.14.5
   Reduced FMN + Methanesulfonate + O2 → Formaldehyde + FMN + H2O + H+ + Sulfite  (cytosol)
   Genes: ssuD

54. Silver transport out via proton antiport (AGt3)
   Silver [cytosol] + H+ [extracellular space] → Silver [extracellular space] + H+ [cytosol]
   Genes: cusC and cusB and cusF and cusA

55. Coprogen(Fe(III)) reductase (CPGNR1)
   2 Coprogen + FADH2 → 2 Coprogen unloaded (no Fe(III)) + FAD + 2 Fe2+ + 2 H+  (cytosol)

56. Coprogen unloaded secretion (CPGNUtpp)
   Coprogen unloaded (no Fe(III)) [cytosol] + H+ [periplasm] → Coprogen unloaded (no Fe(III)) [periplasm] + H+ [cytosol]

57. Coprogen unloaded secretion (extracellular) (CPGNUtex)
   Coprogen unloaded (no Fe(III)) [periplasm] + H+ [periplasm] → Coprogen unloaded (no Fe(III)) [extracellular space] + H+ [cytosol]

58. Coprogen Fe-loading reaction (spontaneaous) (CPGNexs)
   Coprogen unloaded (no Fe(III)) + Iron (Fe3+) → Coprogen  (extracellular space)
   Genes: none (spontaneous)

59. Coprogen(Fe(III)) reductase (CPGNR2)
   2 Coprogen + Reduced FMN → 2 Coprogen unloaded (no Fe(III)) + 2 Fe2+ + FMN + 2 H+  (cytosol)

60. Coprogen(Fe(III)) reductase (CPGNR3)
   2 Coprogen + Reduced riboflavin → 2 Coprogen unloaded (no Fe(III)) + 2 Fe2+ + 2 H+ + Riboflavin  (cytosol)

61. Sodium proton antiporter (H:NA is 1.5) (periplasm) (NAt3_1p5pp)
   3 H+ [periplasm] + 2 Sodium [cytosol] → 3 H+ [cytosol] + 2 Sodium [periplasm]
   Genes: nhaB

62. Sodium proton antiporter (H:NA is 2) (periplasm) (NAt3_2pp)
   2 H+ [periplasm] + Sodium [cytosol] → 2 H+ [cytosol] + Sodium [periplasm]
   Genes: nhaA

63. Ammonia reversible transport (periplasm) (NH4tpp)
   Ammonium [periplasm] ⇌ Ammonium [cytosol]
   Genes: amtB (can also be spontaneous)

64. Phosphate transport via ABC system (uptake, periplasm) (PIuabcpp), EC 3.6.3.27
   ATP [cytosol] + H2O [cytosol] + Phosphate [periplasm] → ADP [cytosol] + H+ [cytosol] + 2 Phosphate [cytosol]
   Genes: pstB and pstC and pstS and pstA

65. Tungstate transport via ABC system (periplasm) (TUNGSabcpp), EC 3.6.3.55
   ATP [cytosol] + H2O [cytosol] + Tungstate [periplasm] → ADP [cytosol] + H+ [cytosol] + Phosphate [cytosol] + Tungstate [cytosol]
   Genes: modB and modC and modA

66. Molybdate transport via ABC system (periplasm) (MOBDabcpp), EC 3.6.3.29
   ATP [cytosol] + H2O [cytosol] + Molybdate [periplasm] → ADP [cytosol] + H+ [cytosol] + Molybdate [cytosol] + Phosphate [cytosol]
   Genes: (modB and modC and modA) or (cysA and cysW and cysU and sbp) or (cysP and cysA and cysW and cysU)

67. Magnesium (Mg+2) ABC transporter (ubtake, periplasm) (MG2uabcpp), EC 3.6.3.2
   ATP [cytosol] + H2O [cytosol] + Magnesium [periplasm] → ADP [cytosol] + H+ [cytosol] + Magnesium [cytosol] + Phosphate [cytosol]
   Genes: mgtA

68. Magnesium (Mg+2) transport in/out via proton antiport (periplasm) (MG2t3_2pp)
   2 H+ [cytosol] + Magnesium [periplasm] ⇌ 2 H+ [periplasm] + Magnesium [cytosol]

69. SO2 transport via diffusion (periplasm) (SO2tpp)
   Sulfur dioxide [periplasm] ⇌ Sulfur dioxide [cytosol]
   Genes: none (spontaneous)

70. Mercury (Hg+2) transport out via proton antiport (periplasm) (HG2t3pp)
   H+ [periplasm] + Mercury charged 2 [cytosol] → H+ [cytosol] + Mercury charged 2 [periplasm]
   Genes: fieF

71. Sodium transport out via proton antiport (cytoplasm to periplasm) (NAt3pp)
   H+ [periplasm] + Sodium [cytosol] → H+ [cytosol] + Sodium [periplasm]
   Genes: mdfA or chaA

72. Sulfate transport in via proton symport (periplasm to cytoplasm) (SO4t2pp)
   H+ [periplasm] + Sulfate [periplasm] → H+ [cytosol] + Sulfate [cytosol]
   Genes: cysZ

73. Ferric-dicitrate transport via ABC system (periplasm) (FE3HOXabcpp)
   ATP [cytosol] + Fe(III)hydroxamate [periplasm] + H2O [cytosol] → ADP [cytosol] + Fe(III)hydroxamate [cytosol] + H+ [cytosol] + Phosphate [cytosol]
   Genes: fhuC and fhuD and fhuB

74. Fe(III)hydroxamate reductase (FE3HOXR2)
   2 Fe(III)hydroxamate + Reduced FMN → 2 Fe2+ + 2 Fe(III)hydoxamate, unloaded + FMN + 2 H+  (cytosol)

75. Fe(III)hydroxamate unloaded secretion (FE3HOXUtex)
   Fe(III)hydoxamate, unloaded [cytosol] + H+ [periplasm] → Fe(III)hydoxamate, unloaded [periplasm] + H+ [cytosol]

76. Fe(III)hydroxamate unloaded secretion (extracellular) (FE3HOXUtpp)
   Fe(III)hydoxamate, unloaded [periplasm] + H+ [periplasm] → Fe(III)hydoxamate, unloaded [extracellular space] + H+ [cytosol]

77. Fe(III) hydroxamate Fe-loading reaction (spontaneaous) (FE3HOXexs)
   Iron (Fe3+) + Fe(III)hydoxamate, unloaded → Fe(III)hydroxamate  (extracellular space)
   Genes: none (spontaneous)

78. Fe(III)hydroxamate reductase (FE3HOXR3)
   2 Fe(III)hydroxamate + Reduced riboflavin → 2 Fe2+ + 2 Fe(III)hydoxamate, unloaded + 2 H+ + Riboflavin  (cytosol)

79. Fe(III)hydroxamate reductase (FE3HOXR1)
   FADH2 + 2 Fe(III)hydroxamate → FAD + 2 Fe2+ + 2 Fe(III)hydoxamate, unloaded + 2 H+  (cytosol)

80. Calcium / sodium antiporter (1:1) (CAt6pp)
   Calcium [cytosol] + Sodium [periplasm] ⇌ Calcium [periplasm] + Sodium [cytosol]
   Genes: yrbG

81. Calcium (Ca+2) transport out via proton antiport (periplasm) (CA2t3pp)
   Calcium [cytosol] + H+ [periplasm] → Calcium [periplasm] + H+ [cytosol]
   Genes: chaA

82. Magnesium (+2) transport in via diffusion (MG2tpp)
   Magnesium [periplasm] → Magnesium [cytosol]
   Genes: corA

83. Chloride transport out via proton antiport (2:1) (periplasm) (CLt3_2pp)
   2 Chloride [periplasm] + H+ [cytosol] → 2 Chloride [cytosol] + H+ [periplasm]
   Genes: clcA

84. 23dhbsz3 Fe III transport via ABC system periplasm (DHBSZ3FEabcpp)
   ATP [cytosol] + 2-3-dihydroxybenzoylserine trimer-Fe-III [periplasm] + H2O [cytosol] → ADP [cytosol] + 2-3-dihydroxybenzoylserine trimer-Fe-III [cytosol] + H+ [cytosol] + Phosphate [cytosol]
   Genes: fepC and fepG and fepD and fepB

85. Dicitrate Fe(III) binding (spontaneous) (FE3DCITexs)
   2 Citrate + Iron (Fe3+) → Fe(III)dicitrate  (extracellular space)
   Genes: none (spontaneous)

86. Selenatenate transport via ABC system (periplasm) (SELabcpp)
   ATP [cytosol] + H2O [cytosol] + Selenate [periplasm] → ADP [cytosol] + H+ [cytosol] + Phosphate [cytosol] + Selenate [cytosol]
   Genes: (cysW and cysA and cysP and cysU) or (cysW and cysA and sbp and cysU)

87. Selenate reductase (SELR)
   Menaquinol 8 + Selenate → H2O + Menaquinone 8 + Selenite  (cytosol)
   Genes: ynfG and ynfH and ynfF and ynfE

88. Selenate glutathione reductase (SELGTHR)
   4 Reduced glutathione + 2 H+ + Selenite → Selenodiglutathione + Oxidized glutathione + 3 H2O  (cytosol)

89. Selenate glutathione reductase II (SELGTHR2)
   Selenodiglutathione + H+ + NADPH → Glutathiolselenolate + Reduced glutathione + NADP+  (cytosol)

90. Selenate glutathione reductase III (SELGTHR3)
   Glutathiolselenolate + NADPH → Reduced glutathione + NADP+ + Selenide  (cytosol)

91. Arsenate reductase (ASR), EC 1.20.4.1
   Arsenate + 2 Reduced glutathione → Arsenite + Oxidized glutathione + H2O  (cytosol)
   Genes: grxB and arsC

92. Phosphate reversible transport via symport (periplasm) (PIt2rpp)
   H+ [periplasm] + Phosphate [periplasm] → H+ [cytosol] + Phosphate [cytosol]
   Genes: pitA or pitB

93. Chloride ion transport in via diffusion (periplasm) (CLtipp)
   Chloride [periplasm] → Chloride [cytosol]
   Genes: clcB

94. Phosphate export via facillated diffusion (periplasm) (PItpp)
   Phosphate [cytosol] → Phosphate [periplasm]
   Genes: yjbB

95. Ferric-dicitrate reductase via nadph (FE3DCITR5)
   2 Fe(III)dicitrate + NADPH → 4 Citrate + 2 Fe2+ + H+ + NADP+  (cytosol)
   Genes: nfeF

96. Aminoalkylphosphonate N-acetyltransferase (AMPNTAT)
   Acetyl-CoA + Aminomethylphosphonate → 2-N-acetamidomethylphosphonate + CoA  (cytosol)
   Genes: phnO

97. Selenite ABC transporter (periplasm) (SLNTabcpp)
   ATP [cytosol] + H2O [cytosol] + Selenite [periplasm] → ADP [cytosol] + H+ [cytosol] + Phosphate [cytosol] + Selenite [cytosol]
   Genes: (cysW and cysA and cysP and cysU) or (cysW and cysA and sbp and cysU)

98. Potassium transport in via proton symport (periplasm) (Kt2pp)
   H+ [periplasm] + Potassium [periplasm] → H+ [cytosol] + Potassium [cytosol]
   Genes: (trkH and sapD and trkA) or kch or (sapD and trkG and trkA) or kup

99. Potassium transport out via proton antiport (periplasm) (Kt3pp)
   H+ [periplasm] + Potassium [cytosol] → H+ [cytosol] + Potassium [periplasm]
   Genes: kefB or kefC or chaA or mdfA

100. Potassium ABC transporter (periplasm) (Kabcpp), EC 3.6.3.10, 3.6.3.12
   ATP [cytosol] + H2O [cytosol] + Potassium [periplasm] → ADP [cytosol] + H+ [cytosol] + Potassium [cytosol] + Phosphate [cytosol]
   Genes: (kdpA and kdpB and kdpC) or (kdpA and kdpC and kdpB and kdpF)

101. Cadmium (Cd+2) transport out via proton antiport (periplasm) (CD2t3pp)
   Cadmium [cytosol] + H+ [periplasm] → Cadmium [periplasm] + H+ [cytosol]
   Genes: fieF or zitB

102. Cadmium (+2) transport in via permease (no H+) (CD2tpp)
   Cadmium [periplasm] → Cadmium [cytosol]
   Genes: zupT

103. Cadmium (Cd+2) ABC transporter (periplasm) (CD2abcpp), EC 3.6.3.46, 3.6.3.3
   ATP [cytosol] + Cadmium [cytosol] + H2O [cytosol] → ADP [cytosol] + Cadmium [periplasm] + H+ [cytosol] + Phosphate [cytosol]
   Genes: zntA

104. Zinc (Zn+2) transport via ABC system (periplasm) (ZNabcpp), EC 3.6.3.5
   ATP [cytosol] + H2O [cytosol] + Zinc [periplasm] → ADP [cytosol] + H+ [cytosol] + Phosphate [cytosol] + Zinc [cytosol]
   Genes: znuB and znuC and znuA

105. Zinc (Zn+2) ABC transporter, efflux (periplasm) (ZN2abcpp), EC 3.6.3.5
   ATP [cytosol] + H2O [cytosol] + Zinc [cytosol] → ADP [cytosol] + H+ [cytosol] + Phosphate [cytosol] + Zinc [periplasm]
   Genes: zntA

106. Zinc transport in via permease (no H+) (ZN2tpp)
   Zinc [periplasm] → Zinc [cytosol]
   Genes: zupT

107. Zinc (Zn+2) transport out via proton antiport (periplasm) (ZN2t3pp)
   H+ [periplasm] + Zinc [cytosol] → H+ [cytosol] + Zinc [periplasm]
   Genes: fieF or zitB

108. Nitrite transport in via proton symport, reversible (periplasm) (NO2t2rpp)
   H+ [periplasm] + Nitrite [periplasm] ⇌ H+ [cytosol] + Nitrite [cytosol]
   Genes: narK or nirC

109. Nitrate transport in via nitrite antiport (periplasm) (NO3t7pp)
   Nitrite [cytosol] + Nitrate [periplasm] → Nitrite [periplasm] + Nitrate [cytosol]
   Genes: narK or narU

110. Nickel transport via ABC system (uptake, periplasm) (NI2uabcpp), EC 3.6.3.24
   ATP [cytosol] + H2O [cytosol] + Nickel [periplasm] → ADP [cytosol] + H+ [cytosol] + Nickel [cytosol] + Phosphate [cytosol]
   Genes: (nikE and nikA and nikD and nikB and nikC) or mgtA

111. Nickle (Ni+2) ABC transporter (periplasm) (NI2abcpp), EC 3.6.3.24
   ATP [cytosol] + H2O [cytosol] + Nickel [cytosol] → ADP [cytosol] + H+ [cytosol] + Nickel [periplasm] + Phosphate [cytosol]
   Genes: zntA

112. Nickel (+2) transport in via permease (no H+) (NI2tpp)
   Nickel [periplasm] → Nickel [cytosol]
   Genes: corA

113. Nickle (Ni+2) transport out via proton antiport (periplasm) (NI2t3pp)
   H+ [periplasm] + Nickel [cytosol] → H+ [cytosol] + Nickel [periplasm]
   Genes: fieF or zitB

114. Cobalt (Co+2) ABC transporter (periplasm) (COBALT2abcpp)
   ATP [cytosol] + Co2+ [cytosol] + H2O [cytosol] → ADP [cytosol] + Co2+ [periplasm] + H+ [cytosol] + Phosphate [cytosol]
   Genes: zntA

115. Cobalt transport in via permease (no H+) (COBALT2tpp)
   Co2+ [periplasm] → Co2+ [cytosol]
   Genes: zupT or corA

116. Cobalt (Co+2) transport out via proton antiport (periplasm) (COBALT2t3pp)
   Co2+ [cytosol] + H+ [periplasm] → Co2+ [periplasm] + H+ [cytosol]
   Genes: zitB or fieF

117. Manganese transport in via permease (no H+) (MN2tpp)
   Manganese [periplasm] → Manganese [cytosol]
   Genes: zupT

118. Manganese (Mn+2) transport out via proton antiport (periplasm) (MN2t3pp)
   H+ [periplasm] + Manganese [cytosol] → H+ [cytosol] + Manganese [periplasm]
   Genes: fieF or zitB

Genes: cysW, cysU, cysA, cysP, modB, modC, modA, sbp, trkH, sapD, trkA, kch, trkG, kup, ssuD, fhuD, fhuB, fhuC, fepG, fepB, fepD, fepC, fecE, fecD, fecC, fecB, feoB, fes, tolC, pspE, copA, zntA, cueO, bfr, fhuF, cusC, cusB, cusF, cusA, fieF, zitB, znuB, znuC, znuA, mntH, kdpA, kdpB, kdpC, kdpF, nhaB, nhaA, amtB, narK, nirC, narU, pstB, pstC, pstS, pstA, nikE, nikA, nikD, nikB, nikC, mgtA, grxB, arsC, kefB, kefC, chaA, mdfA, cysZ, zupT, corA, yrbG, clcA, ynfG, ynfH, ynfF, ynfE, nfeF, pitA, pitB, clcB, yjbB, phnO